S-methyl-5-thio-alpha-D-ribose 1-phosphate degradation I in Neurospora crassa OR74A
Subsystem of iJDZ836_nc12v7 (ModelSEED/ModelSEEDDatabase), a genome-scale metabolic model of Neurospora crassa OR74A. It holds 6 reactions and 2 genes.

1. METHYLTHIOADENOSINE-NUCLEOSIDASE-RXN (METHYLTHIOADENOSINE-NUCLEOSIDASE-RXN-L2R), EC 3.2.2.16
   S-methyl-5'-thioadenosine + H2O => S-methyl-5-thio-D-ribose + adenine  (cytosol)

2. 5-METHYLTHIORIBOSE-KINASE-RXN (_5-METHYLTHIORIBOSE-KINASE-RXN-L2R), EC 2.7.1.100
   ATP + S-methyl-5-thio-D-ribose => ADP + 5-methylthioribose-1-phosphate + H+  (cytosol)

3. 5.3.1.23-RXN (_5.3.1.23-RXN-L2R)
   5-methylthioribose-1-phosphate => 5-methylthioribulose-1-phosphate  (cytosol)
   Genes: NCU02226

4. R145-RXN (R145-RXN-L2R), EC 4.2.1.109
   5-methylthioribulose-1-phosphate => 5-(methylthio)-2,3-dioxopentyl phosphate + H2O  (cytosol)
   Genes: NCU09264

5. R82-RXN (R82-RXN-L2R)
   5-(methylthio)-2,3-dioxopentyl phosphate => 2-hydroxy-3-keto-5-methylthio-1-phosphopentene + H+  (cytosol)

6. R83-RXN (R83-RXN-L2R)
   2-hydroxy-3-keto-5-methylthio-1-phosphopentene + H2O => 1,2-dihydroxy-5-(methylthio)pent-1-en-3-one + phosphate  (cytosol)